Pathway: Biosynthesis of secondary metabolites - Paraburkholderia hospita (part 3 of 3)
KEGG pathway phs01110
Organism: Paraburkholderia hospita (Prokaryotes > Bacteria > Betaproteobacteria > Paraburkholderia)
Projected from a reference pathway through KEGG orthologs, so not all of it need apply to this organism.

Further reactions
* sn-Glycerol 3-phosphate <=> Glycerone phosphate. sn-Glycerol 3-phosphate + NAD+ <=> Glycerone phosphate + NADH + H+ (R00842, EC 1.1.1.94). Catalysed by glycerol-3-phosphate dehydrogenase (NAD(P)+): C2L64_01530.
* sn-Glycerol 3-phosphate <=> Glycerone phosphate. sn-Glycerol 3-phosphate + NADP+ <=> Glycerone phosphate + NADPH + H+ (R00844, EC 1.1.1.94). Catalysed by glycerol-3-phosphate dehydrogenase (NAD(P)+): C2L64_01530.
* sn-Glycerol 3-phosphate <=> Glycerone phosphate. sn-Glycerol 3-phosphate + FAD <=> Glycerone phosphate + FADH2 (R00848, EC 1.1.5.3). Catalysed by glycerol-3-phosphate dehydrogenase: C2L64_02340; glycerol-3-phosphate dehydrogenase subunit C: C2L64_18485.
* sn-Glycerol 3-phosphate <=> 1-Acyl-sn-glycerol 3-phosphate. Acyl phosphate + sn-Glycerol 3-phosphate <=> 1-Acyl-sn-glycerol 3-phosphate + Orthophosphate (R12241, EC 2.3.1.275). Catalysed by acyl phosphate:glycerol-3-phosphate acyltransferase: C2L64_02905.
* D-Ribulose 5-phosphate <=> D-Xylulose 5-phosphate (R01529, EC 5.1.3.1). Catalysed by ribulose-phosphate 3-epimerase: C2L64_16065.
* 2-Polyprenyl-6-methoxyphenol <=> 2-Polyprenyl-6-methoxy-1,4-benzoquinone. 2-Polyprenyl-6-methoxyphenol + Oxygen <=> 2-Polyprenyl-6-methoxy-1,4-benzoquinone + H2O (R08773, EC 1.14.13.-). Catalysed by 2-octaprenyl-6-methoxyphenol hydroxylase: C2L64_15270.
* 2-Polyprenyl-6-methoxy-1,4-benzoquinone <=> 2-Polyprenyl-3-methyl-6-methoxy-1,4-benzoquinone. 2-Polyprenyl-6-methoxy-1,4-benzoquinone + S-Adenosyl-L-methionine <=> 2-Polyprenyl-3-methyl-6-methoxy-1,4-benzoquinone + S-Adenosyl-L-homocysteine (R08774). Catalysed by demethylmenaquinone methyltransferase / 2-methoxy-6-polyprenyl-1,4-benzoquinol methylase: C2L64_02095.
* 2-Polyprenyl-3-methyl-6-methoxy-1,4-benzoquinone <=> 2-Polyprenyl-3-methyl-5-hydroxy-6-methoxy-1,4-benzoquinone. 2-Polyprenyl-3-methyl-6-methoxy-1,4-benzoquinone + Reduced acceptor + Oxygen <=> 2-Polyprenyl-3-methyl-5-hydroxy-6-methoxy-1,4-benzoquinone + Acceptor + H2O (R08775, EC 1.14.13.-). Catalysed by 3-demethoxyubiquinol 3-hydroxylase: C2L64_15960.
* D-Fructose 1,6-bisphosphate <=> Glycerone phosphate + D-Glyceraldehyde 3-phosphate (R01068, EC 4.1.2.13). Catalysed by fructose-bisphosphate aldolase, class I: C2L64_22310; fructose-bisphosphate aldolase, class II: C2L64_02550.
* D-Glyceraldehyde 3-phosphate <=> Glycerone phosphate (R01015, EC 5.3.1.1). Catalysed by triosephosphate isomerase (TIM): C2L64_11465.
* D-Glyceraldehyde 3-phosphate <=> 3-Phospho-D-glyceroyl phosphate. D-Glyceraldehyde 3-phosphate + Orthophosphate + NAD+ <=> 3-Phospho-D-glyceroyl phosphate + NADH + H+ (R01061, EC 1.2.1.12). Catalysed by glyceraldehyde 3-phosphate dehydrogenase (phosphorylating): gap (C2L64_15515).
* D-Glyceraldehyde 3-phosphate + D-Fructose 6-phosphate <=> D-Erythrose 4-phosphate + D-Xylulose 5-phosphate. D-Fructose 6-phosphate + D-Glyceraldehyde 3-phosphate <=> D-Erythrose 4-phosphate + D-Xylulose 5-phosphate (R01067, EC 2.2.1.1). Catalysed by transketolase: C2L64_13915, C2L64_13920, tkt (C2L64_15520), C2L64_42955, C2L64_42960.
* D-Glyceraldehyde 3-phosphate + Sedoheptulose 7-phosphate <=> D-Xylulose 5-phosphate + D-Ribose 5-phosphate. Sedoheptulose 7-phosphate + D-Glyceraldehyde 3-phosphate <=> D-Ribose 5-phosphate + D-Xylulose 5-phosphate (R01641, EC 2.2.1.1). Catalysed by transketolase: C2L64_13915, C2L64_13920, tkt, C2L64_42955, C2L64_42960.
* D-Ribose 5-phosphate <=> 5-Phospho-alpha-D-ribose 1-diphosphate. ATP + D-Ribose 5-phosphate <=> AMP + 5-Phospho-alpha-D-ribose 1-diphosphate (R01049, EC 2.7.6.1). Catalysed by ribose-phosphate pyrophosphokinase: C2L64_01755.
* D-Ribose 5-phosphate <=> D-Ribulose 5-phosphate (R01056, EC 5.3.1.6). Catalysed by ribose 5-phosphate isomerase A: C2L64_09885.
* D-Glyceraldehyde 3-phosphate + Sedoheptulose 7-phosphate <=> D-Erythrose 4-phosphate + D-Fructose 6-phosphate. Sedoheptulose 7-phosphate + D-Glyceraldehyde 3-phosphate <=> D-Erythrose 4-phosphate + D-Fructose 6-phosphate (R08575, EC 2.2.1.2). Catalysed by transaldolase: tal (C2L64_11885).
* D-Fructose 6-phosphate <=> D-Fructose 1,6-bisphosphate. D-Fructose 1,6-bisphosphate + H2O <=> D-Fructose 6-phosphate + Orthophosphate (R00762, EC 3.1.3.11). Catalysed by fructose-1,6-bisphosphatase I / sedoheptulose-1,7-bisphosphatase: C2L64_21840, C2L64_38245; fructose-1,6-bisphosphatase I: C2L64_03820.
* L-2-Aminoadipate <=> 2-Oxoadipate. L-2-Aminoadipate + 2-Oxoglutarate <=> 2-Oxoadipate + L-Glutamate (R01939, EC 2.6.1.39). Catalysed by 2-aminoadipate transaminase: C2L64_11950.
* 2-Oxoadipate <=> Glutaryl-CoA. 2-Oxoadipate + CoA + NAD+ <=> Glutaryl-CoA + CO2 + NADH + H+ (R01933, EC 1.2.1.-). Catalysed by dihydrolipoyl dehydrogenase: lpdA, C2L64_25155; 2-oxoglutarate dehydrogenase E2 component (dihydrolipoamide succinyltransferase): C2L64_10040.
* Glutaryl-CoA <=> Crotonoyl-CoA. Glutaryl-CoA + Electron-transferring flavoprotein <=> Crotonoyl-CoA + Reduced electron-transferring flavoprotein + CO2 (R02488, EC 1.3.8.6). Catalysed by glutaryl-CoA dehydrogenase: C2L64_07820, C2L64_14570.
* Indole <=> L-Tryptophan. L-Serine + Indole <=> L-Tryptophan + H2O (R00674, EC 4.2.1.20). Catalysed by tryptophan synthase alpha chain: C2L64_31865; tryptophan synthase beta chain: trpB.
* Shikimate <=> 3-Dehydroshikimate. Shikimate + PQQ <=> 3-Dehydroshikimate + PQQH2 (R02415, EC 1.1.5.8). Catalysed by quinate dehydrogenase (quinone): C2L64_43480.
* Urea <=> Urea-1-carboxylate. ATP + Urea + HCO3- <=> ADP + Orthophosphate + Urea-1-carboxylate (R00774, EC 6.3.4.6). Catalysed by urea/guanidine carboxylase: uca (C2L64_19380).
* Urea-1-carboxylate <=> CO2. Urea-1-carboxylate + H2O <=> 2 CO2 + 2 Ammonia (R00005, EC 3.5.1.54). Catalysed by allophanate hydrolase: atzF (C2L64_19375).
* L-Arginine <=> Agmatine. L-Arginine <=> Agmatine + CO2 (R00566, EC 4.1.1.19). Catalysed by arginine decarboxylase: C2L64_12295.
* Agmatine <=> Putrescine. Agmatine + H2O <=> Putrescine + Urea (R01157, EC 3.5.3.11). Catalysed by agmatinase: speB (C2L64_33685).
* Prephenate <=> 3-(4-Hydroxyphenyl)pyruvate. Prephenate + NAD+ <=> 3-(4-Hydroxyphenyl)pyruvate + CO2 + NADH + H+ (R01728, EC 1.3.1.12). Catalysed by prephenate dehydrogenase: C2L64_04130.
* Isocitrate <=> 2-Oxoglutarate. Isocitrate + NAD+ <=> 2-Oxoglutarate + CO2 + NADH + H+ (R00709, EC 1.1.1.41). Catalysed by isocitrate dehydrogenase (NAD+): C2L64_46880.
* Isocitrate <=> Oxalosuccinate. Isocitrate + NADP+ <=> Oxalosuccinate + NADPH + H+ (R01899, EC 1.1.1.42). Catalysed by isocitrate dehydrogenase: C2L64_03130, C2L64_25760.
* Oxalosuccinate <=> 2-Oxoglutarate. Oxalosuccinate <=> 2-Oxoglutarate + CO2 (R00268, EC 1.1.1.42). Catalysed by isocitrate dehydrogenase: C2L64_03130, C2L64_25760.
* (S)-Malate <=> Fumarate. (S)-Malate <=> Fumarate + H2O (R01082, EC 4.2.1.2). Catalysed by fumarate hydratase, class I: C2L64_11080; fumarate hydratase, class II: fumC (C2L64_04405).
* D-Glucose 1-phosphate <=> alpha-D-Glucose 6-phosphate (R00959, EC 5.4.2.2). Catalysed by phosphomannomutase / phosphoglucomutase: C2L64_13535.
* alpha-D-Glucose 6-phosphate <=> beta-D-Glucose 6-phosphate (R02739, EC 5.3.1.9). Catalysed by glucose-6-phosphate isomerase: C2L64_08745.
* beta-D-Glucose 6-phosphate <=> D-Glucono-1,5-lactone 6-phosphate. beta-D-Glucose 6-phosphate + NADP+ <=> D-Glucono-1,5-lactone 6-phosphate + NADPH + H+ (R02736, EC 1.1.1.363, 1.1.1.49). Catalysed by glucose-6-phosphate 1-dehydrogenase: zwf (C2L64_03475), C2L64_14375, zwf (C2L64_27310).
* D-Glucono-1,5-lactone 6-phosphate <=> 6-Phospho-D-gluconate. D-Glucono-1,5-lactone 6-phosphate + H2O <=> 6-Phospho-D-gluconate (R02035, EC 3.1.1.31). Catalysed by 6-phosphogluconolactonase: pgl (C2L64_03470); 6-phosphogluconolactonase: C2L64_11815, C2L64_37950.
* 6-Phospho-D-gluconate <=> D-Ribulose 5-phosphate. 6-Phospho-D-gluconate + NADP+ <=> D-Ribulose 5-phosphate + CO2 + NADPH + H+ (R01528, EC 1.1.1.44). Catalysed by 6-phosphogluconate dehydrogenase: gnd (C2L64_07955), C2L64_28185.
* 6-Phospho-D-gluconate <=> D-Ribulose 5-phosphate. 6-Phospho-D-gluconate + NAD+ <=> D-Ribulose 5-phosphate + CO2 + NADH + H+ (R10221, EC 1.1.1.343). Catalysed by 6-phosphogluconate dehydrogenase: gnd, C2L64_28185.
* beta-D-Glucose 6-phosphate <=> D-Glucono-1,5-lactone 6-phosphate. beta-D-Glucose 6-phosphate + NAD+ <=> D-Glucono-1,5-lactone 6-phosphate + NADH + H+ (R10907, EC 1.1.1.363). Catalysed by glucose-6-phosphate 1-dehydrogenase: zwf, C2L64_14375.
* alpha-D-Glucose 6-phosphate <=> beta-D-Fructose 6-phosphate (R02740, EC 5.3.1.9). Catalysed by glucose-6-phosphate isomerase: C2L64_08745.
* alpha-D-Glucose 6-phosphate <=> D-Fructose 6-phosphate (R13199, EC 5.3.1.9). Catalysed by glucose-6-phosphate isomerase: C2L64_08745.
* D-Glucose 1-phosphate <=> D-Glucose 6-phosphate (R08639, EC 5.4.2.2). Catalysed by phosphomannomutase / phosphoglucomutase: C2L64_13535.
* D-Glucose 6-phosphate <=> D-Glucose. ATP + D-Glucose <=> ADP + D-Glucose 6-phosphate (R00299, EC 2.7.1.2). Catalysed by glucokinase: C2L64_03465.
* D-Glucose <=> D-Glucono-1,5-lactone. D-Glucose + Quinone <=> D-Glucono-1,5-lactone + Hydroquinone (R00305, EC 1.1.5.9). Catalysed by glucose dehydrogenase: C2L64_31765.
* D-Glucono-1,5-lactone <=> D-Gluconic acid. D-Glucono-1,5-lactone + H2O <=> D-Gluconic acid (R01519, EC 3.1.1.17). Catalysed by gluconolactonase: C2L64_19705, C2L64_21025.
* D-Gluconic acid <=> 6-Phospho-D-gluconate. ATP + D-Gluconic acid <=> ADP + 6-Phospho-D-gluconate (R01737, EC 2.7.1.12). Catalysed by gluconokinase: C2L64_15410.
* D-Glucose <=> D-Glucono-1,5-lactone. D-Glucose + Ubiquinone <=> D-Glucono-1,5-lactone + Ubiquinol (R06620, EC 1.1.5.2). Catalysed by quinoprotein glucose dehydrogenase: C2L64_47070.
* D-Glucose 6-phosphate <=> D-Fructose 6-phosphate (R00771, EC 5.3.1.9). Catalysed by glucose-6-phosphate isomerase: C2L64_08745.
* 1D-myo-Inositol 3-phosphate <=> myo-Inositol. 1D-myo-Inositol 3-phosphate + H2O <=> myo-Inositol + Orthophosphate (R01187, EC 3.1.3.25). Catalysed by myo-inositol-1(or 4)-monophosphatase: C2L64_06255.
* myo-Inositol <=> 2,4,6/3,5-Pentahydroxycyclohexanone. myo-Inositol + NAD+ <=> 2,4,6/3,5-Pentahydroxycyclohexanone + NADH + H+ (R01183, EC 1.1.1.18). Catalysed by myo-inositol 2-dehydrogenase / D-chiro-inositol 1-dehydrogenase: iolG (C2L64_05140), C2L64_05145.
* Starch <=> D-Glucose 1-phosphate. Starch + Orthophosphate <=> Amylose + D-Glucose 1-phosphate (R02111, EC 2.4.1.1). Catalysed by glycogen phosphorylase: C2L64_22915, C2L64_30245; 4-alpha-glucanotransferase: malQ (C2L64_31805).
* Starch <=> Maltose + Dextrin. Starch <=> Dextrin + Maltose (R02112, EC 3.2.1.1). Catalysed by alpha-amylase: C2L64_47160; maltose alpha-D-glucosyltransferase / alpha-amylase: treS (C2L64_31785).
* Maltodextrin <=> Maltose. Maltodextrin + H2O <=> Maltose (R11262, EC 3.2.1.1). Catalysed by alpha-amylase: C2L64_47160; maltose alpha-D-glucosyltransferase / alpha-amylase: treS.
* alpha,alpha-Trehalose <=> D-Glucose. alpha,alpha-Trehalose + H2O <=> 2 D-Glucose (R00010, EC 3.2.1.28). Catalysed by alpha,alpha-trehalase: treA (C2L64_33330).
* L-Homoserine <=> O-Succinyl-L-homoserine. Succinyl-CoA + L-Homoserine <=> CoA + O-Succinyl-L-homoserine (R01777, EC 2.3.1.46). Catalysed by homoserine O-acetyltransferase/O-succinyltransferase: C2L64_00290, C2L64_18515, C2L64_34430.
* Succinate <=> Succinyl-CoA. ATP + Succinate + CoA <=> ADP + Orthophosphate + Succinyl-CoA (R00405, EC 6.2.1.5). Catalysed by succinyl-CoA synthetase alpha subunit: C2L64_02465, C2L64_28315; succinyl-CoA synthetase beta subunit: C2L64_02460, C2L64_28310.
* Succinate <=> Fumarate. Quinone + Succinate <=> Hydroquinone + Fumarate (R02164, EC 1.3.5.1). Catalysed by succinate dehydrogenase flavoprotein subunit: C2L64_31940, C2L64_43340; succinate dehydrogenase iron-sulfur subunit: sdhB (C2L64_31935), sdhB (C2L64_43335); succinate dehydrogenase cytochrome b subunit: sdhC (C2L64_31950), sdhC (C2L64_43350); succinate dehydrogenase membrane anchor subunit: sdhD (C2L64_31945), sdhD (C2L64_43345).
* Succinate <=> Succinyl-CoA. Succinyl-CoA + Acetate <=> Acetyl-CoA + Succinate (R10343, EC 2.8.3.18). Catalysed by succinyl-CoA:acetate CoA-transferase: C2L64_27675.
* L-Threonine <=> Glycine. L-Threonine <=> Glycine + Acetaldehyde (R00751, EC 4.1.2.48). Catalysed by threonine aldolase: C2L64_05065, C2L64_30260.
* L-Threonine <=> 2-Oxobutanoate. L-Threonine <=> 2-Oxobutanoate + Ammonia (R00996, EC 4.3.1.19). Catalysed by threonine dehydratase: ilvA, C2L64_08890, C2L64_43410; L-serine/L-threonine ammonia-lyase: C2L64_25715.
* beta-Citronellol <=> (R)-(+)-Citronellal. beta-Citronellol + NAD+ <=> (R)-(+)-Citronellal + NADH + H+ (R10125, EC 1.1.1.-). Catalysed by citronellol/citronellal dehydrogenase: C2L64_52245; citronellol/citronellal dehydrogenase: C2L64_29895.
* Penicillin <=> 6-Aminopenicillanate. Penicillin + H2O <=> Carboxylate + 6-Aminopenicillanate (R02170, EC 3.5.1.11). Catalysed by penicillin G amidase: C2L64_33005.
* Penicillin <=> Penicilloic acid. Penicillin + H2O <=> Penicilloic acid (R06363, EC 3.5.2.6). Catalysed by beta-lactamase class A: C2L64_07645, C2L64_12505.
* Fe-coproporphyrin III <=> Coproporphyrin III. Fe-coproporphyrin III + 2 H+ <=> Coproporphyrin III + Fe2+ (R11329, EC 4.99.1.9). Catalysed by protoporphyrin/coproporphyrin ferrochelatase: C2L64_15010.
* Aminofructose 6-phosphate <=> Iminoerythrose 4-phosphate. Aminofructose 6-phosphate + D-Ribose 5-phosphate <=> Iminoerythrose 4-phosphate + Sedoheptulose 7-phosphate (R06590, EC 2.2.1.1). Catalysed by transketolase: C2L64_13915, C2L64_13920, tkt, C2L64_42955, C2L64_42960.
* AMP <=> ADP. ATP + AMP <=> 2 ADP (R00127, EC 2.7.4.3). Catalysed by adenylate kinase: C2L64_02960.
* IMP <=> 1-(5'-Phosphoribosyl)-5-formamido-4-imidazolecarboxamide. IMP + H2O <=> 1-(5'-Phosphoribosyl)-5-formamido-4-imidazolecarboxamide (R01127, EC 3.5.4.10). Catalysed by phosphoribosylaminoimidazolecarboxamide formyltransferase / IMP cyclohydrolase: purH (C2L64_15285).
* IMP <=> Xanthosine 5'-phosphate. IMP + NAD+ + H2O <=> Xanthosine 5'-phosphate + NADH + H+ (R01130, EC 1.1.1.205). Catalysed by IMP dehydrogenase: C2L64_06715.
* Xanthosine 5'-phosphate <=> Xanthine. Xanthosine 5'-phosphate + Diphosphate <=> Xanthine + 5-Phospho-alpha-D-ribose 1-diphosphate (R02142, EC 2.4.2.8). Catalysed by hypoxanthine phosphoribosyltransferase: C2L64_15750.
* Xanthosine 5'-phosphate <=> Xanthosine. Xanthosine 5'-phosphate + H2O <=> Xanthosine + Orthophosphate (R02719, EC 3.1.3.5). Catalysed by 5'-nucleotidase: C2L64_02070; 5'/3'-nucleotidase: C2L64_09080, C2L64_37075.
* Xanthosine <=> Xanthine. Xanthosine + H2O <=> Xanthine + D-Ribose (R02143, EC 3.2.2.1). Catalysed by purine nucleosidase: C2L64_38500.
* Xanthosine <=> Xanthine. Xanthosine + Orthophosphate <=> Xanthine + alpha-D-Ribose 1-phosphate (R02297, EC 2.4.2.1). Catalysed by purine/pyrimidine-nucleoside phosphorylase: C2L64_38635.
* L-Asparagine <=> L-Aspartate. L-Asparagine + H2O <=> L-Aspartate + Ammonia (R00485, EC 3.5.1.1). Catalysed by L-asparaginase: C2L64_09410, ansB (C2L64_19590), C2L64_35435; L-asparaginase / beta-aspartyl-peptidase: C2L64_32760.
* Sulfate <=> Adenylyl sulfate. ATP + Sulfate <=> Diphosphate + Adenylyl sulfate (R00529, EC 2.7.7.4). Catalysed by sulfate adenylyltransferase subunit 1: C2L64_12515; sulfate adenylyltransferase subunit 2: C2L64_12520.
* N-Acetylornithine <=> L-Ornithine. N-Acetylornithine + H2O <=> Acetate + L-Ornithine (R00669, EC 3.5.1.16). Catalysed by acetylornithine deacetylase: argE (C2L64_08885), argE (C2L64_42250).
* Ethanol <=> Acetaldehyde. Ethanol + NADP+ <=> Acetaldehyde + NADPH + H+ (R00746, EC 1.1.1.2). Catalysed by alcohol dehydrogenase (NADP+): C2L64_24335; alcohol dehydrogenase (NADP+): C2L64_27235.
* Ethanol <=> Acetaldehyde. Ethanol + NAD+ <=> Acetaldehyde + NADH + H+ (R00754, EC 1.1.1.1). Catalysed by S-(hydroxymethyl)glutathione dehydrogenase / alcohol dehydrogenase: C2L64_02675; alcohol dehydrogenase, propanol-preferring: C2L64_31080, C2L64_40325.
* 5-Phosphoribosylamine <=> 5-Phospho-alpha-D-ribose 1-diphosphate. 5-Phosphoribosylamine + Diphosphate + L-Glutamate <=> L-Glutamine + 5-Phospho-alpha-D-ribose 1-diphosphate + H2O (R01072, EC 2.4.2.14). Catalysed by amidophosphoribosyltransferase: C2L64_31840.
* L-Leucine <=> 4-Methyl-2-oxopentanoate. L-Leucine + H2O + NAD+ <=> 4-Methyl-2-oxopentanoate + Ammonia + NADH + H+ (R01088, EC 1.4.1.9). Catalysed by leucine dehydrogenase: C2L64_19505.
* L-Leucine <=> 4-Methyl-2-oxopentanoate. L-Leucine + 2-Oxoglutarate <=> 4-Methyl-2-oxopentanoate + L-Glutamate (R01090, EC 2.6.1.42). Catalysed by branched-chain amino acid aminotransferase: C2L64_02525.
* Butanoyl-CoA <=> Crotonoyl-CoA. Butanoyl-CoA + FAD <=> FADH2 + Crotonoyl-CoA (R01175, EC 1.3.8.1, 1.3.8.7). Catalysed by butyryl-CoA dehydrogenase: C2L64_01140; acyl-CoA dehydrogenase: C2L64_11340, C2L64_18745, C2L64_27865, C2L64_38450, C2L64_40690.
* Phenyllactate <=> Phenylpyruvate. Phenyllactate + NAD+ <=> Phenylpyruvate + NADH + H+ (R01370, EC 1.1.1.237). Catalysed by hydroxycarboxylate dehydrogenase B: C2L64_24685.
* Phenyllactate <=> Phenylpyruvate. Phenyllactate + NADP+ <=> Phenylpyruvate + NADPH + H+ (R01371, EC 1.1.1.237). Catalysed by hydroxycarboxylate dehydrogenase B: C2L64_24685.
* alpha-D-Glucose <=> beta-D-Glucose (R01602, EC 5.1.3.3). Catalysed by aldose 1-epimerase: C2L64_00535, C2L64_14265, C2L64_15580.
* beta-D-Glucose <=> beta-D-Glucose 6-phosphate. ATP + beta-D-Glucose <=> ADP + beta-D-Glucose 6-phosphate (R01600, EC 2.7.1.2). Catalysed by glucokinase: C2L64_03465.
* beta-D-Glucose <=> beta-D-Glucose 6-phosphate. Polyphosphate + beta-D-Glucose <=> Polyphosphate + beta-D-Glucose 6-phosphate (R02187, EC 2.7.1.63). Catalysed by polyphosphate glucokinase: C2L64_14370.
* Apo-[acyl-carrier protein] <=> Acyl-carrier protein. CoA + Apo-[acyl-carrier protein] <=> Adenosine 3',5'-bisphosphate + Acyl-carrier protein (R01625, EC 2.7.8.7). Catalysed by holo-[acyl-carrier protein] synthase: C2L64_04680.
* alpha-D-Glucose <=> alpha-D-Glucose 6-phosphate. ATP + alpha-D-Glucose <=> ADP + alpha-D-Glucose 6-phosphate (R01786, EC 2.7.1.2). Catalysed by glucokinase: C2L64_03465.
* alpha-D-Glucose <=> alpha-D-Glucose 6-phosphate. Polyphosphate + alpha-D-Glucose <=> Polyphosphate + alpha-D-Glucose 6-phosphate (R02189, EC 2.7.1.63). Catalysed by polyphosphate glucokinase: C2L64_14370.
* N-Acetylornithine <=> N-Acetyl-L-glutamate 5-semialdehyde. N-Acetylornithine + 2-Oxoglutarate <=> N-Acetyl-L-glutamate 5-semialdehyde + L-Glutamate (R02283, EC 2.6.1.11). Catalysed by acetylornithine/N-succinyldiaminopimelate aminotransferase: C2L64_03280.
* Prunasin <=> Mandelonitrile. Prunasin + H2O <=> Mandelonitrile + D-Glucose (R02558, EC 3.2.1.21). Catalysed by beta-glucosidase: C2L64_25605.
* (R,R)-Butane-2,3-diol <=> (R)-Acetoin. (R,R)-Butane-2,3-diol + NAD+ <=> (R)-Acetoin + NADH + H+ (R02946, EC 1.1.1.4). Catalysed by (R,R)-butanediol dehydrogenase / meso-butanediol dehydrogenase / diacetyl reductase: C2L64_20920, C2L64_24300; meso-butanediol dehydrogenase / (S,S)-butanediol dehydrogenase / diacetyl reductase: C2L64_20910.
* Prunasin <=> Amygdalin. Prunasin + D-Glucose <=> Amygdalin + H2O (R02985, EC 3.2.1.21). Catalysed by beta-glucosidase: C2L64_25605.
* (S)-3-Hydroxybutanoyl-CoA <=> Crotonoyl-CoA. (S)-3-Hydroxybutanoyl-CoA <=> Crotonoyl-CoA + H2O (R03026, EC 4.2.1.150, 4.2.1.17). Catalysed by enoyl-CoA hydratase: C2L64_16025, C2L64_51885; short-chain-enoyl-CoA hydratase: C2L64_35305, C2L64_41925, C2L64_51595.
* (S)-2-Methylbutanoyl-CoA <=> 2-Methylbut-2-enoyl-CoA. (S)-2-Methylbutanoyl-CoA + Acceptor <=> 2-Methylbut-2-enoyl-CoA + Reduced acceptor (R03172, EC 1.3.8.1, 1.3.8.7). Catalysed by butyryl-CoA dehydrogenase: C2L64_01140; acyl-CoA dehydrogenase: C2L64_11340, C2L64_18745, C2L64_27865, C2L64_38450, C2L64_40690.
* Links (S)-2-Methylbutanoyl-CoA and CoA. (S)-2-Methylbutanoyl-CoA + Enzyme N6-(dihydrolipoyl)lysine <=> CoA + [Dihydrolipoyllysine-residue (2-methylpropanoyl)transferase] S-(2-methylbutanoyl)dihydrolipoyllysine (R03174, EC 2.3.1.168). Catalysed by 2-oxoisovalerate dehydrogenase E2 component (dihydrolipoyl transacylase): C2L64_20330.
* (R)-3-(4-Hydroxyphenyl)lactate <=> 3-(4-Hydroxyphenyl)pyruvate. (R)-3-(4-Hydroxyphenyl)lactate + NAD+ <=> 3-(4-Hydroxyphenyl)pyruvate + NADH + H+ (R03337, EC 1.1.1.237). Catalysed by hydroxycarboxylate dehydrogenase B: C2L64_24685.
* (R)-3-(4-Hydroxyphenyl)lactate <=> 3-(4-Hydroxyphenyl)pyruvate. (R)-3-(4-Hydroxyphenyl)lactate + NADP+ <=> 3-(4-Hydroxyphenyl)pyruvate + NADPH + H+ (R03339, EC 1.1.1.237). Catalysed by hydroxycarboxylate dehydrogenase B: C2L64_24685.
* (S,S)-Butane-2,3-diol <=> (S)-Acetoin. (S,S)-Butane-2,3-diol + NAD+ <=> (S)-Acetoin + NADH + H+ (R03707, EC 1.1.1.76). Catalysed by meso-butanediol dehydrogenase / (S,S)-butanediol dehydrogenase / diacetyl reductase: C2L64_20910; meso-butanediol dehydrogenase / (S,S)-butanediol dehydrogenase / diacetyl reductase: C2L64_49720.
* 5-Phosphoribosylamine <=> 5'-Phosphoribosylglycinamide. ATP + 5-Phosphoribosylamine + Glycine <=> ADP + Orthophosphate + 5'-Phosphoribosylglycinamide (R04144, EC 6.3.4.13). Catalysed by phosphoribosylamine---glycine ligase: C2L64_11690.
* 5'-Phosphoribosylglycinamide <=> 5'-Phosphoribosyl-N-formylglycinamide. 10-Formyltetrahydrofolate + 5'-Phosphoribosylglycinamide <=> Tetrahydrofolate + 5'-Phosphoribosyl-N-formylglycinamide (R04325, EC 2.1.2.2). Catalysed by phosphoribosylglycinamide formyltransferase 1: C2L64_03190.
* 5'-Phosphoribosyl-N-formylglycinamide <=> 2-(Formamido)-N1-(5'-phosphoribosyl)acetamidine. ATP + 5'-Phosphoribosyl-N-formylglycinamide + L-Glutamine + H2O <=> ADP + Orthophosphate + 2-(Formamido)-N1-(5'-phosphoribosyl)acetamidine + L-Glutamate (R04463, EC 6.3.5.3). Catalysed by phosphoribosylformylglycinamidine synthase: C2L64_08730.
* 2-(Formamido)-N1-(5'-phosphoribosyl)acetamidine <=> Aminoimidazole ribotide. ATP + 2-(Formamido)-N1-(5'-phosphoribosyl)acetamidine <=> ADP + Orthophosphate + Aminoimidazole ribotide (R04208, EC 6.3.3.1). Catalysed by phosphoribosylformylglycinamidine cyclo-ligase: C2L64_14935.
* Aminoimidazole ribotide <=> 5-Carboxyamino-1-(5-phospho-D-ribosyl)imidazole. ATP + Aminoimidazole ribotide + HCO3- <=> ADP + Orthophosphate + 5-Carboxyamino-1-(5-phospho-D-ribosyl)imidazole (R07404, EC 6.3.4.18). Catalysed by 5-(carboxyamino)imidazole ribonucleotide synthase: C2L64_02565.
* 5-Carboxyamino-1-(5-phospho-D-ribosyl)imidazole <=> 1-(5-Phospho-D-ribosyl)-5-amino-4-imidazolecarboxylate (R07405, EC 5.4.99.18). Catalysed by 5-(carboxyamino)imidazole ribonucleotide mutase: purE (C2L64_02560).
* 1-(5-Phospho-D-ribosyl)-5-amino-4-imidazolecarboxylate <=> 1-(5'-Phosphoribosyl)-5-amino-4-(N-succinocarboxamide)-imidazole. ATP + 1-(5-Phospho-D-ribosyl)-5-amino-4-imidazolecarboxylate + L-Aspartate <=> ADP + Orthophosphate + 1-(5'-Phosphoribosyl)-5-amino-4-(N-succinocarboxamide)-imidazole (R04591, EC 6.3.2.6). Catalysed by phosphoribosylaminoimidazole-succinocarboxamide synthase: C2L64_02555.
* 1-(5'-Phosphoribosyl)-5-amino-4-(N-succinocarboxamide)-imidazole <=> 1-(5'-Phosphoribosyl)-5-amino-4-imidazolecarboxamide. 1-(5'-Phosphoribosyl)-5-amino-4-(N-succinocarboxamide)-imidazole <=> Fumarate + 1-(5'-Phosphoribosyl)-5-amino-4-imidazolecarboxamide (R04559, EC 4.3.2.2). Catalysed by adenylosuccinate lyase: C2L64_15405.
* 1-(5'-Phosphoribosyl)-5-amino-4-imidazolecarboxamide <=> 1-(5'-Phosphoribosyl)-5-formamido-4-imidazolecarboxamide. 10-Formyltetrahydrofolate + 1-(5'-Phosphoribosyl)-5-amino-4-imidazolecarboxamide <=> Tetrahydrofolate + 1-(5'-Phosphoribosyl)-5-formamido-4-imidazolecarboxamide (R04560, EC 2.1.2.3). Catalysed by phosphoribosylaminoimidazolecarboxamide formyltransferase / IMP cyclohydrolase: purH.
* 5'-Phosphoribosylglycinamide <=> 5'-Phosphoribosyl-N-formylglycinamide. Formate + ATP + 5'-Phosphoribosylglycinamide <=> ADP + Orthophosphate + 5'-Phosphoribosyl-N-formylglycinamide (R06974, EC 6.3.1.21). Catalysed by phosphoribosylglycinamide formyltransferase 2: C2L64_11800.
* (2S,3S)-3-Hydroxy-2-methylbutanoyl-CoA <=> 2-Methylbut-2-enoyl-CoA. (2S,3S)-3-Hydroxy-2-methylbutanoyl-CoA <=> 2-Methylbut-2-enoyl-CoA + H2O (R04204, EC 4.2.1.17). Catalysed by enoyl-CoA hydratase: C2L64_16025, C2L64_51885.
* 2-Octaprenyl-6-methoxy-1,4-benzoquinone <=> 2-Octaprenyl-3-methyl-6-methoxy-1,4-benzoquinone. 2-Octaprenyl-6-methoxy-1,4-benzoquinone + S-Adenosyl-L-methionine <=> 2-Octaprenyl-3-methyl-6-methoxy-1,4-benzoquinone + S-Adenosyl-L-homocysteine (R04990). Catalysed by demethylmenaquinone methyltransferase / 2-methoxy-6-polyprenyl-1,4-benzoquinol methylase: C2L64_02095.
* Ethanol <=> Acetaldehyde. Ethanol + 2 Ferricytochrome c <=> 2 Ferrocytochrome c + Acetaldehyde + 2 H+ (R05198, EC 1.1.2.8). Catalysed by alcohol dehydrogenase (cytochrome c): C2L64_33215, C2L64_40155.
* 2-Octaprenyl-3-methyl-5-hydroxy-6-methoxy-1,4-benzoquinone <=> Ubiquinone-8. 2-Octaprenyl-3-methyl-5-hydroxy-6-methoxy-1,4-benzoquinone + S-Adenosyl-L-methionine <=> Ubiquinone-8 + S-Adenosyl-L-homocysteine (R05614, EC 2.1.1.64). Catalysed by 2-polyprenyl-6-hydroxyphenyl methylase / 3-demethylubiquinone-9 3-methyltransferase: C2L64_04095.
* Diplopterol <=> Squalene. Squalene + H2O <=> Diplopterol (R07323, EC 4.2.1.129). Catalysed by squalene-hopene/tetraprenyl-beta-curcumene cyclase: shc (C2L64_18375).
* Ethanol <=> Acetaldehyde. Ethanol + Ubiquinone <=> Acetaldehyde + Ubiquinol (R09479, EC 1.1.5.5). Catalysed by alcohol dehydrogenase (quinone), cytochrome c subunit: C2L64_26685, C2L64_45745.
* meso-2,3-Butanediol <=> (S)-Acetoin. meso-2,3-Butanediol + NAD+ <=> (S)-Acetoin + NADH + H+ (R10504, EC 1.1.1.-). Catalysed by (R,R)-butanediol dehydrogenase / meso-butanediol dehydrogenase / diacetyl reductase: C2L64_20920, C2L64_24300.
* meso-2,3-Butanediol <=> (R)-Acetoin. meso-2,3-Butanediol + NAD+ <=> (R)-Acetoin + NADH + H+ (R10505, EC 1.1.1.-). Catalysed by meso-butanediol dehydrogenase / (S,S)-butanediol dehydrogenase / diacetyl reductase: C2L64_20910; meso-butanediol dehydrogenase / (S,S)-butanediol dehydrogenase / diacetyl reductase: C2L64_49720.
* UDP-glucose <=> D-Glucose 1-phosphate. UTP + D-Glucose 1-phosphate <=> Diphosphate + UDP-glucose (R00289, EC 2.7.7.9). Catalysed by UTP--glucose-1-phosphate uridylyltransferase: galU (C2L64_05155), galU (C2L64_08450), galU (C2L64_14895).
* D-Fructose <=> D-Fructose 6-phosphate. ATP + D-Fructose <=> ADP + D-Fructose 6-phosphate (R00760, EC 2.7.1.4). Catalysed by fructokinase: C2L64_01000.
* Sucrose <=> D-Fructose. Sucrose + H2O <=> D-Fructose + D-Glucose (R00801, EC 3.2.1.20). Catalysed by alpha-glucosidase: C2L64_26455.
* UDP-glucose <=> alpha,alpha'-Trehalose 6-phosphate. UDP-glucose + alpha-D-Glucose 6-phosphate <=> UDP + alpha,alpha'-Trehalose 6-phosphate (R02737, EC 2.4.1.15). Catalysed by trehalose 6-phosphate synthase: otsA (C2L64_04775), otsA (C2L64_08590), otsA (C2L64_12915), otsA (C2L64_49785).
* alpha,alpha'-Trehalose 6-phosphate <=> alpha,alpha-Trehalose. alpha,alpha'-Trehalose 6-phosphate + H2O <=> alpha,alpha-Trehalose + Orthophosphate (R02778, EC 3.1.3.12). Catalysed by trehalose 6-phosphate phosphatase: otsB (C2L64_04770).
* (S)-3-Methyl-2-oxopentanoic acid + Enzyme N6-(lipoyl)lysine <=> [Dihydrolipoyllysine-residue (2-methylpropanoyl)transferase] S-(2-methylbutanoyl)dihydrolipoyllysine + CO2 (R04225, EC 1.2.4.4). Catalysed by 2-oxoisovalerate dehydrogenase E1 component subunit alpha: pdhA (C2L64_20320); 2-oxoisovalerate dehydrogenase E1 component subunit beta: C2L64_20325.
* Prephytoene diphosphate <=> all-trans-Phytoene + Diphosphate (R07270, EC 2.5.1.32). Catalysed by 15-cis-phytoene synthase: C2L64_08825.
* Enzyme N6-(dihydrolipoyl)lysine + NAD+ <=> Enzyme N6-(lipoyl)lysine + NADH + H+ (R07618, EC 1.8.1.4). Catalysed by dihydrolipoyl dehydrogenase: lpdA, C2L64_25155.

Other genes on the map
* C2L64_04585: phosphate acyltransferase PlsX [K03621; EC 2.3.1.274]
* C2L64_19030: ornithine monooxygenase [K10531; EC 1.14.13.195, 1.14.13.196]

Modules complete in this genome
* Valine/isoleucine biosynthesis, pyruvate => valine / 2-oxobutanoate => isoleucine (M00019)
* Cysteine biosynthesis, serine => cysteine (M00021)
* Shikimate pathway, phosphoenolpyruvate + erythrose-4P => chorismate (M00022)
* Tryptophan biosynthesis, chorismate => tryptophan (M00023)
* Phenylalanine biosynthesis, chorismate => phenylpyruvate => phenylalanine (M00024)
* Histidine biosynthesis, PRPP => histidine (M00026)
* Glyoxylate cycle (M00012)
* Ubiquinone biosynthesis, prokaryotes, chorismate (+ polyprenyl-PP) => ubiquinol (M00117)
* Pantothenate biosynthesis, valine/L-aspartate => pantothenate (M00119)
* Threonine biosynthesis, aspartate => homoserine => threonine (M00018)
* Heme biosynthesis, plants and bacteria, glutamate => heme (M00121)
* Trehalose biosynthesis, D-glucose-1P => trehalose (M00565)
* Leucine biosynthesis, 2-oxoisovalerate => 2-oxoisocaproate (M00432)
* dTDP-L-Rha biosynthesis, Glc-1P => dTDP-L-Rha (M00793)

Related pathways
* Glycolysis / Gluconeogenesis; Citrate cycle (TCA cycle); Pentose phosphate pathway; Ascorbate and aldarate metabolism; Steroid biosynthesis; Ubiquinone and other terpenoid-quinone biosynthesis; Arginine biosynthesis; Purine metabolism; Alanine, aspartate and glutamate metabolism; Glycine, serine and threonine metabolism; Monobactam biosynthesis; Cysteine and methionine metabolism; Valine, leucine and isoleucine degradation; Valine, leucine and isoleucine biosynthesis; Lysine biosynthesis; Penicillin and cephalosporin biosynthesis; Carbapenem biosynthesis; Histidine metabolism; Tryptophan metabolism; Phenylalanine, tyrosine and tryptophan biosynthesis; Novobiocin biosynthesis; Phosphonate and phosphinate metabolism; Cyanoamino acid metabolism; Starch and sucrose metabolism; Streptomycin biosynthesis; Polyketide sugar unit biosynthesis; Acarbose and validamycin biosynthesis; Glycerophospholipid metabolism; alpha-Linolenic acid metabolism; Glyoxylate and dicarboxylate metabolism; Butanoate metabolism; Riboflavin metabolism; Pantothenate and CoA biosynthesis; Porphyrin metabolism; Terpenoid backbone biosynthesis; Carotenoid biosynthesis; Sesquiterpenoid and triterpenoid biosynthesis; Biosynthesis of various alkaloids; Biosynthesis of various antibiotics; Biosynthesis of various plant secondary metabolites; Biosynthesis of type II polyketide products
